ecModel_batch (SysBioChalmers/EnzymeConstrained_humanModels): Vitamin B12 metabolism
Organism: Homo sapiens
13 reactions and 2 genes.

1. HMR_8613
   2 aquacob(III)alamin + NADH => 2 cob(II)alamin + H+ + 2 H2O + NAD+  (cytosol)

2. (arm)
   cob(II)alamin + NADH => pmet_HMR_8615  (mitochondria)
   Genes: MMAB or ENSG00000151611

3. (No1)
   pmet_HMR_8615 [mitochondria] + 0.0073099 prot_Q96EY8 [extracellular] => cob(I)alamin [mitochondria] + H+ [mitochondria] + NAD+ [mitochondria]
   Genes: MMAB

4. (arm)
   ATP + cob(I)alamin + H+ => pmet_HMR_8616  (mitochondria)
   Genes: MMAB or ENSG00000151611

5. (No1)
   9.3339e-07 prot_Q96EY8 [extracellular] + pmet_HMR_8616 [mitochondria] => cobamide-coenzyme [mitochondria] + triphosphate [mitochondria]
   Genes: MMAB

6. (reversible) (arm)
   cobamide-coenzyme + triphosphate => pmet_HMR_8616_REV  (mitochondria)
   Genes: MMAB or ENSG00000151611

7. (reversible) (No1)
   9.3339e-07 prot_Q96EY8 [extracellular] + pmet_HMR_8616_REV [mitochondria] => ATP [mitochondria] + cob(I)alamin [mitochondria] + H+ [mitochondria]
   Genes: MMAB

8. (reversible) (arm)
   cob(I)alamin + H+ + NAD+ => pmet_HMR_8615_REV  (mitochondria)
   Genes: MMAB or ENSG00000151611

9. (reversible) (No1)
   9.3339e-07 prot_Q96EY8 [extracellular] + pmet_HMR_8615_REV [mitochondria] => cob(II)alamin [mitochondria] + NADH [mitochondria]
   Genes: MMAB

10. (reversible) (No2)
   1.6633 prot_Q8IVH4 [extracellular] + pmet_HMR_8615_REV [mitochondria] => cob(II)alamin [mitochondria] + NADH [mitochondria]
   Genes: ENSG00000151611

11. (reversible) (No2)
   2.1204e-06 prot_Q8IVH4 [extracellular] + pmet_HMR_8616_REV [mitochondria] => ATP [mitochondria] + cob(I)alamin [mitochondria] + H+ [mitochondria]
   Genes: ENSG00000151611

12. (No2)
   2.1368e-06 prot_Q8IVH4 [extracellular] + pmet_HMR_8616 [mitochondria] => cobamide-coenzyme [mitochondria] + triphosphate [mitochondria]
   Genes: ENSG00000151611

13. (No2)
   pmet_HMR_8615 [mitochondria] + 0.23742 prot_Q8IVH4 [extracellular] => cob(I)alamin [mitochondria] + H+ [mitochondria] + NAD+ [mitochondria]
   Genes: ENSG00000151611

Genes: MMAB, ENSG00000151611